Cyanothece_SEED_model (itsamit/Synechococcus-PCC11901): Nitrogen metabolism
Organism: an organism or community that the file does not name
4 reactions and 4 genes.
The model file names no subsystems; reactions are grouped by the subsystem or pathway that their identifiers have in BiGG, VMH, KEGG or MetaCyc, so a group may be only a fragment of its pathway.

1. carbonate hydro lyase carbon dioxide forming, EC 4.2.1.1
   H+ + H2CO3 <=> H2O + CO2  (cytosol_0)
   Genes: fig_FEK30_RS02100

2. Ammonia:ferredoxin oxidoreductase, EC 1.7.7.1
   8 H+ + Nitrite + 6 Reducedferredoxin => 2 H2O + NH3 + 6 Oxidizedferredoxin  (cytosol_0)
   Genes: fig_FEK30_RS13575

3. Cyanate C-N-lyase, EC 4.2.1.104
   H+ + H2CO3 + Cyanate <=> CO2 + Carbamate  (cytosol_0)
   Genes: fig_FEK30_RS07295

4. carbamate hydro-lyase, EC 3.5.1.110, 4.2.1.104
   2 H+ + Carbamate <=> CO2 + NH3  (cytosol_0)
   Genes: fig_FEK30_RS08400 or fig_FEK30_RS07295